Terpenoid backbone biosynthesis in Lysinibacillus sphaericus (strain C3-41)
Subsystem of Path2Models BMID000000141813, a genome-scale metabolic model of Lysinibacillus sphaericus (strain C3-41). It holds 17 reactions and 25 genes.
The model assigns no subsystems; reactions are grouped by the KEGG pathway of their KEGG reaction, so a group may be only a fragment of its pathway. Arrows are two-way because the pipeline did not curate directions.

1. Acetyl-CoA:acetyl-CoA C-acetyltransferase, EC 2.3.1.16, 2.3.1.9
   CoA + acetoacetyl-CoA(4-) <-> 2 acetyl-CoA(4-)  (intracellular)
   Genes: Bsph_0971 or Bsph_1701
   KEGG R00238

2. 1-Deoxy-D-xylulose-5-phosphate pyruvate-lyase (carboxylating), EC 2.2.1.7
   H(+) + pyruvate + D-glyceraldehyde 3-phosphate <-> CO(2) + 1-deoxy-D-xylulose 5-phosphate(2-)  (intracellular)
   Genes: Bsph_3509 or MetaCyc_GJEL_3492_MONOMER
   KEGG R05636

3. 1-Deoxy-D-xylulose-5-phosphate isomeroreductase, EC 1.1.1.267
   H(+) + NADPH + 1-deoxy-D-xylulose 5-phosphate(2-) <-> 2-C-methyl-D-erythritol 4-phosphate(2-) + NADP(+)  (intracellular)
   Genes: Bsph_1590 or MetaCyc_GJEL_1631_MONOMER
   KEGG R05688

4. CTP: 2-C-Methyl-D-erythritol 4-phosphate cytidylyltransferase, EC 2.7.7.60
   H(+) + diphosphate(3-) + 4-CDP-2-C-methyl-D-erythritol(2-) <-> H(+) + 2-C-methyl-D-erythritol 4-phosphate(2-) + CTP(3-)  (intracellular)
   Genes: Bsph_4646 or MetaCyc_GJEL_4645_MONOMER
   KEGG R05633

5. dimethyallyl diphosphate:NADP+ oxidoreductase, EC 1.17.1.2
   Dimethylallyl diphosphate + H2O + NADP(+) <-> H(+) + NADPH + 1-hydroxy-2-methyl-2-(E)-butenyl 4-diphosphate  (intracellular)
   Genes: Bsph_3685 or MetaCyc_GJEL_3666_MONOMER
   KEGG R07219

6. (E)-4-hydroxy-3-methylbut-2-en-1-yl-diphosphate:oxidized ferredoxin oxidoreductase (hydrating), EC 1.17.7.1
   H(+) + 2-C-methyl-D-erythritol 2,4-cyclic diphosphate(2-) + 2 reduced ferredoxin <-> 2 oxidized ferredoxin + H2O + 1-hydroxy-2-methyl-2-(E)-butenyl 4-diphosphate  (intracellular)
   Genes: Bsph_3646 or MetaCyc_GJEL_3628_MONOMER
   KEGG R08689

7. R08210, EC 1.17.1.2
   Dimethylallyl diphosphate + H2O + NAD(+) <-> H(+) + NADH(2-) + 1-hydroxy-2-methyl-2-(E)-butenyl 4-diphosphate  (intracellular)
   Genes: Bsph_3685
   KEGG R08210

8. isopentenyl-diphosphate:NAD(P)+ oxidoreductase, EC 1.17.1.2
   H2O + NADP(+) + Isopentenyl diphosphate <-> H(+) + NADPH + 1-hydroxy-2-methyl-2-(E)-butenyl 4-diphosphate  (intracellular)
   Genes: Bsph_3685 or MetaCyc_GJEL_3666_MONOMER
   KEGG R05884

9. isopentenyl-diphosphate:NAD+ oxidoreductase, EC 1.17.1.2
   H2O + NAD(+) + Isopentenyl diphosphate <-> H(+) + NADH(2-) + 1-hydroxy-2-methyl-2-(E)-butenyl 4-diphosphate  (intracellular)
   Genes: Bsph_3685
   KEGG R08209

10. ATP:4-(Cytidine 5'-diphospho)-2-C-methyl-D-erythritol 2-phosphotransferase, EC 2.7.1.148
   H(+) + 4-CDP-2-C-methyl-D-erythritol 2-phosphate + ADP <-> 4-CDP-2-C-methyl-D-erythritol(2-) + ATP  (intracellular)
   Genes: Bsph_0065 or MetaCyc_GJEL_73_MONOMER
   KEGG R05634

11. 2-Phospho-4-(cytidine 5'-diphospho)-2-C-methyl-D-erythritol CMP-lyase (cyclizing), EC 4.6.1.12
   4-CDP-2-C-methyl-D-erythritol 2-phosphate <-> 2-C-methyl-D-erythritol 2,4-cyclic diphosphate(2-) + CMP  (intracellular)
   Genes: Bsph_4645 or MetaCyc_GJEL_4644_MONOMER
   KEGG R05637

12. Isopentenyl-diphosphate delta3-delta2-isomerase, EC 5.3.3.2
   Dimethylallyl diphosphate <-> Isopentenyl diphosphate  (intracellular)
   KEGG R01123

13. GPPSYN-RXN, EC 2.5.1.1, 2.5.1.10, 2.5.1.29
   Dimethylallyl diphosphate + Isopentenyl diphosphate <-> Geranyl diphosphate + diphosphate(3-)  (intracellular)
   Genes: Bsph_3510
   KEGG R01658

14. Geranyl-diphosphate:isopentenyl-diphosphate geranyltrans-transferase, EC 2.5.1.1, 2.5.1.10, 2.5.1.29
   Geranyl diphosphate + Isopentenyl diphosphate <-> diphosphate(3-) + Farnesyl diphosphate  (intracellular)
   Genes: Bsph_3510 or MetaCyc_GJEL_3493_MONOMER
   KEGG R02003

15. (2E,6E)-farnesyl-diphosphate:isopentenyl-diphosphate cistransferase (adding 8 isopentenyl units), EC 2.5.1.31
   Farnesyl diphosphate + 8 Isopentenyl diphosphate <-> 8 diphosphate(3-) + Undecaprenyl diphosphate  (intracellular)
   Genes: Bsph_1588 or MetaCyc_GJEL_153_MONOMER or MetaCyc_GJEL_1629_MONOMER
   KEGG R06447

16. trans,trans-Farnesyl-diphosphate:isopentenyl-diphosphate farnesyltranstransferase, EC 2.5.1.29
   Farnesyl diphosphate + Isopentenyl diphosphate <-> diphosphate(3-) + Geranylgeranyl diphosphate  (intracellular)
   Genes: Bsph_3510
   KEGG R02061

17. (2E,6E)-farnesyl-diphosphate:isopentenyl-diphosphate farnesyltranstransferase (adding 4 isopentenyl units), EC 2.5.1.30
   Farnesyl diphosphate + 4 Isopentenyl diphosphate <-> 4 diphosphate(3-) + all-trans-Heptaprenyl diphosphate  (intracellular)
   Genes: Bsph_1932 or Bsph_1934 or MetaCyc_GJEL_1968_MONOMER or MetaCyc_GJEL_1970_MONOMER
   KEGG R09247

Genes: Bsph_0971, Bsph_1701, Bsph_3509, MetaCyc_GJEL_3492_MONOMER, Bsph_1590, MetaCyc_GJEL_1631_MONOMER, Bsph_4646, MetaCyc_GJEL_4645_MONOMER, Bsph_0065, MetaCyc_GJEL_73_MONOMER, Bsph_4645, MetaCyc_GJEL_4644_MONOMER, Bsph_3646, MetaCyc_GJEL_3628_MONOMER, Bsph_3685, MetaCyc_GJEL_3666_MONOMER, Bsph_3510, MetaCyc_GJEL_3493_MONOMER, Bsph_1588, MetaCyc_GJEL_153_MONOMER, MetaCyc_GJEL_1629_MONOMER, Bsph_1932, Bsph_1934, MetaCyc_GJEL_1968_MONOMER, MetaCyc_GJEL_1970_MONOMER